A KEGG organism pathway
Organism: Escherichia coli O150:H5 SE15 (commensal) (Prokaryotes > Bacteria > Enterobacteria > Escherichia)
Projected from a reference pathway through KEGG orthologs, so not all of it need apply to this organism.

Interactions and regulation (reference wiring, genes placed by orthology):
* ECSF_2374 [iscS] activates ECSF_2365 [TST].
* ECSF_2374 [iscS] activates ECSF_3289 [tusA].
* ECSF_3289 [tusA] activates ECSF_3171 [tusD].
* ECSF_3171 [tusD] activates ECSF_3170 [tusC] and ECSF_0883 [tusE].
* ECSF_0883 [tusE] activates ECSF_1033 [mnmA] by binding.
* ECSF_0710 [moaD] binds ECSF_0750 [moeB].
* ECSF_0710 [moaD] activates ECSF_0711 [MOCS2B].
* ECSF_1618 [ynjE] is linked to ECSF_2374 [iscS] (relation type not given).
* ECSF_2374 [iscS] activates ECSF_0750 [moeB].
* ECSF_3169 [tusB] activates ECSF_3170 [tusC].
* ECSF_2374 [iscS] activates ECSF_0383 [thiI].
* ECSF_0383 [thiI] binds ECSF_3846 [thiF].
* ECSF_3845 [thiS] activates ECSF_3846 [thiF].

Genes:
* ECSF_2374: putative aminotransferase [K04487; EC 2.8.1.7]
* ECSF_2365: 3-mercaptopyruvate sulfurtransferase [K01011; EC 2.8.1.1, 2.8.1.2]
* ECSF_3289: conserved hypothetical protein [K04085; EC 2.8.1.-]
* ECSF_3169: conserved hypothetical protein [K07237]
* ECSF_3170: conserved hypothetical protein [K07236]
* ECSF_3171: conserved hypothetical protein [K07235; EC 2.8.1.-]
* ECSF_0883: putative sulfite reductase [K11179; EC 2.8.1.-]
* ECSF_1033: tRNA (5-methylaminomethyl-2-thiouridylate)-methyltransferase [K00566; EC 2.8.1.13]
* ECSF_0711: molybdopterin biosynthesis protein E [K03635; EC 2.8.1.12]
* ECSF_0707: molybdopterin biosynthesis protein A [K03639; EC 4.1.99.22]
* ECSF_0710: molybdopterin biosynthesis protein D [K03636]
* ECSF_1618: putative thiosulfate sulfur transferase [K21028; EC 2.8.1.11]
* ECSF_0750: molybdopterin biosynthesis protein MoeB [K21029; EC 2.7.7.80]
* ECSF_0709: molybdopterin biosynthesis protein C [K03637; EC 4.6.1.17]
* ECSF_0009: molybdopterin biosynthesis protein [K03831; EC 2.7.7.75]
* ECSF_0708: molybdopterin biosynthesis protein B [K03638; EC 2.7.7.75]
* ECSF_0383: thiamine biosynthesis protein ThiI [K03151; EC 2.8.1.4]
* ECSF_3845: sulfur carrier protein ThiS [K03154]
* ECSF_3846: thiamine biosynthesis adenylyltransferase ThiF [K03148; EC 2.7.7.73]

Name of this pathway: Sulfur relay system - Escherichia coli O150:H5 SE15 (commensal)
KEGG pathway ese04122
Class: Genetic Information Processing > Folding, sorting and degradation
